Carbon metabolism - Cellvibrio sp. KY-GH-1
KEGG pathway ceg01200
Organism: Cellvibrio sp. KY-GH-1 (Prokaryotes > Bacteria > other Gammaproteobacteria > Cellvibrio)
Genes are placed on KEGG's reference pathway by orthology. The organism may not use every step.
Class: Pathway map

[Pentose phosphate pathway (Pentose phosphate cycle) (module M00004, complete in this genome)]
1. beta-D-Glucose 6-phosphate => D-Glucono-1,5-lactone 6-phosphate. beta-D-Glucose 6-phosphate + NADP+ <=> D-Glucono-1,5-lactone 6-phosphate + NADPH + H+ (R02736, EC 1.1.1.363, 1.1.1.49). Catalysed by glucose-6-phosphate 1-dehydrogenase: zwf (D0C16_09000). Alternatively: beta-D-Glucose 6-phosphate + NAD+ <=> D-Glucono-1,5-lactone 6-phosphate + NADH + H+ (R10907, EC 1.1.1.363). Catalysed by glucose-6-phosphate 1-dehydrogenase: zwf.
2. D-Glucono-1,5-lactone 6-phosphate => 6-Phospho-D-gluconate. D-Glucono-1,5-lactone 6-phosphate + H2O <=> 6-Phospho-D-gluconate (R02035, EC 3.1.1.31). Catalysed by 6-phosphogluconolactonase: pgl (D0C16_08995).
3. 6-Phospho-D-gluconate => D-Ribulose 5-phosphate. 6-Phospho-D-gluconate + NADP+ <=> D-Ribulose 5-phosphate + CO2 + NADPH + H+ (R01528, EC 1.1.1.44). Catalysed by 6-phosphogluconate dehydrogenase: gnd (D0C16_20430). Alternatively: 6-Phospho-D-gluconate + NAD+ <=> D-Ribulose 5-phosphate + CO2 + NADH + H+ (R10221, EC 1.1.1.343). Catalysed by 6-phosphogluconate dehydrogenase: gnd.
4. D-Ribulose 5-phosphate <=> D-Xylulose 5-phosphate (R01529, EC 5.1.3.1). Catalysed by ribulose-phosphate 3-epimerase: D0C16_23285.
5. From the product of step 3: D-Ribulose 5-phosphate <=> D-Ribose 5-phosphate. D-Ribose 5-phosphate <=> D-Ribulose 5-phosphate (R01056, EC 5.3.1.6). Catalysed by ribose 5-phosphate isomerase A: rpiA (D0C16_15145).
6. D-Ribose 5-phosphate + D-Xylulose 5-phosphate <=> Sedoheptulose 7-phosphate + D-Glyceraldehyde 3-phosphate. Sedoheptulose 7-phosphate + D-Glyceraldehyde 3-phosphate <=> D-Ribose 5-phosphate + D-Xylulose 5-phosphate (R01641, EC 2.2.1.1). Catalysed by transketolase: tkt (D0C16_15270).
7. Sedoheptulose 7-phosphate + D-Glyceraldehyde 3-phosphate <=> D-Erythrose 4-phosphate + D-Fructose 6-phosphate (R08575, EC 2.2.1.2). Catalysed by transaldolase: tal (D0C16_05165).
8. D-Erythrose 4-phosphate + D-Xylulose 5-phosphate <=> D-Fructose 6-phosphate + D-Glyceraldehyde 3-phosphate. D-Fructose 6-phosphate + D-Glyceraldehyde 3-phosphate <=> D-Erythrose 4-phosphate + D-Xylulose 5-phosphate (R01067, EC 2.2.1.1). Catalysed by transketolase: tkt.
9. D-Fructose 6-phosphate <=> alpha-D-Glucose 6-phosphate. alpha-D-Glucose 6-phosphate <=> D-Fructose 6-phosphate (R13199, EC 5.3.1.9). Catalysed by glucose-6-phosphate isomerase: D0C16_09010.
10. alpha-D-Glucose 6-phosphate <=> beta-D-Glucose 6-phosphate (R02739, EC 5.3.1.9). Catalysed by glucose-6-phosphate isomerase: D0C16_09010.

[Citrate cycle (TCA cycle, Krebs cycle) (module M00009, complete in this genome)]
1. Acetyl-CoA + Oxaloacetate <=> Citrate. Citrate + CoA <=> Acetyl-CoA + H2O + Oxaloacetate (R00351, EC 2.3.3.1). Catalysed by citrate synthase: gltA (D0C16_01795).
2. Citrate => Isocitrate. Citrate <=> cis-Aconitate + H2O (R01325, EC 4.2.1.3). Catalysed by aconitate hydratase 2 / 2-methylisocitrate dehydratase: acnB (D0C16_04730). Then: Isocitrate <=> cis-Aconitate + H2O (R01900, EC 4.2.1.3). Catalysed by aconitate hydratase 2 / 2-methylisocitrate dehydratase: acnB. Alternatively: Citrate <=> Isocitrate (R01324, EC 4.2.1.3). Catalysed by aconitate hydratase 2 / 2-methylisocitrate dehydratase: acnB.
3. Isocitrate => 2-Oxoglutarate. Isocitrate + NADP+ <=> Oxalosuccinate + NADPH + H+ (R01899, EC 1.1.1.42). Catalysed by isocitrate dehydrogenase: D0C16_23685. Then: Oxalosuccinate <=> 2-Oxoglutarate + CO2 (R00268, EC 1.1.1.42). Catalysed by isocitrate dehydrogenase: D0C16_23685. Alternatively: Isocitrate + NADP+ <=> 2-Oxoglutarate + CO2 + NADPH + H+ (R00267, EC 1.1.1.42). Catalysed by isocitrate dehydrogenase: D0C16_23685. Alternatively: Isocitrate + NAD+ <=> 2-Oxoglutarate + CO2 + NADH + H+ (R00709, EC 1.1.1.41). Catalysed by isocitrate dehydrogenase (NAD+): D0C16_04400.
4. 2-Oxoglutarate + Enzyme N6-(lipoyl)lysine => [Dihydrolipoyllysine-residue succinyltransferase] S-succinyldihydrolipoyllysine. 2-Oxoglutarate + Thiamin diphosphate <=> 3-Carboxy-1-hydroxypropyl-ThPP + CO2 (R00621, EC 1.2.4.2). Catalysed by 2-oxoglutarate dehydrogenase E1 component: D0C16_01820. Then: 3-Carboxy-1-hydroxypropyl-ThPP + Enzyme N6-(lipoyl)lysine <=> [Dihydrolipoyllysine-residue succinyltransferase] S-succinyldihydrolipoyllysine + Thiamin diphosphate (R03316, EC 1.2.4.2). Catalysed by 2-oxoglutarate dehydrogenase E1 component: D0C16_01820. Alternatively: 2-Oxoglutarate + Enzyme N6-(lipoyl)lysine <=> [Dihydrolipoyllysine-residue succinyltransferase] S-succinyldihydrolipoyllysine + CO2 (R01700, EC 1.2.4.2). Catalysed by 2-oxoglutarate dehydrogenase E1 component: D0C16_01820.
5. [Dihydrolipoyllysine-residue succinyltransferase] S-succinyldihydrolipoyllysine => Succinyl-CoA + Enzyme N6-(dihydrolipoyl)lysine. Succinyl-CoA + Enzyme N6-(dihydrolipoyl)lysine <=> CoA + [Dihydrolipoyllysine-residue succinyltransferase] S-succinyldihydrolipoyllysine (R02570, EC 2.3.1.61). Catalysed by 2-oxoglutarate dehydrogenase E2 component (dihydrolipoamide succinyltransferase): D0C16_01825.
6. Enzyme N6-(dihydrolipoyl)lysine => Enzyme N6-(lipoyl)lysine. Enzyme N6-(dihydrolipoyl)lysine + NAD+ <=> Enzyme N6-(lipoyl)lysine + NADH + H+ (R07618, EC 1.8.1.4). Catalysed by dihydrolipoyl dehydrogenase: lpdA (D0C16_01830), lpdA (D0C16_18090).
7. Succinyl-CoA <=> Succinate. ATP + Succinate + CoA <=> ADP + Orthophosphate + Succinyl-CoA (R00405, EC 6.2.1.5). Catalysed by succinyl-CoA synthetase alpha subunit: D0C16_01840; succinyl-CoA synthetase beta subunit: D0C16_01835.
8. Succinate <=> Fumarate. Quinone + Succinate <=> Hydroquinone + Fumarate (R02164, EC 1.3.5.1). Catalysed by succinate dehydrogenase flavoprotein subunit: D0C16_01810; succinate dehydrogenase iron-sulfur subunit: D0C16_01815; succinate dehydrogenase cytochrome b subunit: sdhC (D0C16_01800); succinate dehydrogenase membrane anchor subunit: sdhD (D0C16_01805).
9. Fumarate <=> (S)-Malate. (S)-Malate <=> Fumarate + H2O (R01082, EC 4.2.1.2). Catalysed by fumarate hydratase, class I: D0C16_23390; fumarate hydratase, class II: D0C16_01930.
10. (S)-Malate <=> Oxaloacetate. (S)-Malate + NAD+ <=> Oxaloacetate + NADH + H+ (R00342, EC 1.1.1.37). Catalysed by malate dehydrogenase: D0C16_04215.

[Glycolysis, core module involving three-carbon compounds (module M00002, complete in this genome)]
1. Glycerone phosphate <=> D-Glyceraldehyde 3-phosphate. D-Glyceraldehyde 3-phosphate <=> Glycerone phosphate (R01015, EC 5.3.1.1). Catalysed by triosephosphate isomerase (TIM): D0C16_09335, D0C16_18495.
2. D-Glyceraldehyde 3-phosphate <=> 3-Phospho-D-glyceroyl phosphate. D-Glyceraldehyde 3-phosphate + Orthophosphate + NAD+ <=> 3-Phospho-D-glyceroyl phosphate + NADH + H+ (R01061, EC 1.2.1.12). Catalysed by glyceraldehyde 3-phosphate dehydrogenase (phosphorylating): gap (D0C16_08985).
3. 3-Phospho-D-glyceroyl phosphate <=> 3-Phospho-D-glycerate. ATP + 3-Phospho-D-glycerate <=> ADP + 3-Phospho-D-glyceroyl phosphate (R01512, EC 2.7.2.3). Catalysed by phosphoglycerate kinase: D0C16_15260.
4. 3-Phospho-D-glycerate <=> 2-Phospho-D-glycerate. 2-Phospho-D-glycerate <=> 3-Phospho-D-glycerate (R01518, EC 5.4.2.12). Catalysed by 2,3-bisphosphoglycerate-independent phosphoglycerate mutase: D0C16_17980.
5. 2-Phospho-D-glycerate <=> Phosphoenolpyruvate. 2-Phospho-D-glycerate <=> Phosphoenolpyruvate + H2O (R00658, EC 4.2.1.11). Catalysed by enolase 1/2/3: D0C16_07060.
6. Phosphoenolpyruvate => Pyruvate. ATP + Pyruvate <=> ADP + Phosphoenolpyruvate (R00200, EC 2.7.1.40). Catalysed by pyruvate kinase: pyk (D0C16_08980).

[Entner-Doudoroff pathway, glucose-6P => glyceraldehyde-3P + pyruvate (module M00008, complete in this genome)]
1. beta-D-Glucose 6-phosphate => D-Glucono-1,5-lactone 6-phosphate. Reaction R02736 (zwf), as in step 1 of module M00004.
2. D-Glucono-1,5-lactone 6-phosphate => 6-Phospho-D-gluconate. Reaction R02035 (pgl), as in step 2 of module M00004.
3. 6-Phospho-D-gluconate => 2-Dehydro-3-deoxy-6-phospho-D-gluconate. 6-Phospho-D-gluconate <=> 2-Dehydro-3-deoxy-6-phospho-D-gluconate + H2O (R02036, EC 4.2.1.12). Catalysed by phosphogluconate dehydratase: D0C16_09005.
4. 2-Dehydro-3-deoxy-6-phospho-D-gluconate <=> D-Glyceraldehyde 3-phosphate + Pyruvate (R05605, EC 4.1.2.14). Catalysed by 2-dehydro-3-deoxyphosphogluconate aldolase / (4S)-4-hydroxy-2-oxoglutarate aldolase: D0C16_02485, eda (D0C16_08990).

[Glycine cleavage system (module M00621, complete in this genome)]
1. Glycine + Lipoylprotein <=> [Protein]-S8-aminomethyldihydrolipoyllysine + CO2 (R03425, EC 1.4.4.2). Catalysed by glycine cleavage system P protein (glycine dehydrogenase): gcvP (D0C16_07235).
2. [Protein]-S8-aminomethyldihydrolipoyllysine + Tetrahydrofolate <=> Dihydrolipoylprotein + 5,10-Methylenetetrahydrofolate + Ammonia (R04125, EC 2.1.2.10). Catalysed by glycine cleavage system T protein (aminomethyltransferase): gcvT (D0C16_13585).
3. Dihydrolipoylprotein => Lipoylprotein. Dihydrolipoylprotein + NAD+ <=> Lipoylprotein + NADH + H+ (R03815, EC 1.8.1.4). Catalysed by dihydrolipoyl dehydrogenase: lpdA.
4. From the substrate of step 2: Glycine + Tetrahydrofolate => Ammonia + 5,10-Methylenetetrahydrofolate. Glycine + Tetrahydrofolate + NAD+ <=> 5,10-Methylenetetrahydrofolate + Ammonia + CO2 + NADH + H+ (R01221, EC 1.4.1.27). Catalysed by glycine cleavage system P protein (glycine dehydrogenase): gcvP; dihydrolipoyl dehydrogenase: lpdA; glycine cleavage system T protein (aminomethyltransferase): gcvT; glycine cleavage system H protein: gcvH (D0C16_13590).

[Serine biosynthesis, glycerate-3P => serine (module M00020, complete in this genome)]
1. 3-Phospho-D-glycerate => 3-Phosphonooxypyruvate. 3-Phospho-D-glycerate + NAD+ <=> 3-Phosphonooxypyruvate + NADH + H+ (R01513, EC 1.1.1.95). Catalysed by D-3-phosphoglycerate dehydrogenase / 2-oxoglutarate reductase: D0C16_00190, D0C16_15180.
2. 3-Phosphonooxypyruvate => O-Phospho-L-serine. O-Phospho-L-serine + 2-Oxoglutarate <=> 3-Phosphonooxypyruvate + L-Glutamate (R04173, EC 2.6.1.52). Catalysed by phosphoserine aminotransferase: D0C16_00185.
3. O-Phospho-L-serine => L-Serine. O-Phospho-L-serine + H2O <=> L-Serine + Orthophosphate (R00582, EC 3.1.3.3). Catalysed by phosphoserine phosphatase: serB (D0C16_21570); phosphoserine / homoserine phosphotransferase: thrH (D0C16_03875).

[Cysteine biosynthesis, serine => cysteine (module M00021, complete in this genome)]
1. L-Serine => O-Acetyl-L-serine. L-Serine + Acetyl-CoA <=> O-Acetyl-L-serine + CoA (R00586, EC 2.3.1.30). Catalysed by serine O-acetyltransferase: D0C16_00655, D0C16_14235, D0C16_14585.
2. O-Acetyl-L-serine + Hydrogen sulfide => L-Cysteine. O-Acetyl-L-serine + Hydrogen sulfide <=> L-Cysteine + Acetate (R00897, EC 2.5.1.47). Catalysed by cysteine synthase: cysK (D0C16_09670).

[Reductive pentose phosphate cycle (Calvin cycle) (module M00165, partly present)]
1. CO2 + D-Ribulose 1,5-bisphosphate => 3-Phospho-D-glycerate. Reaction R00024. No gene is listed for this step.
2. 3-Phospho-D-glycerate <=> 3-Phospho-D-glyceroyl phosphate. Reaction R01512 (D0C16_15260), as in step 3 of module M00002.
3. 3-Phospho-D-glyceroyl phosphate <=> D-Glyceraldehyde 3-phosphate. Reaction R01061 (gap), as in step 2 of module M00002.
4. D-Glyceraldehyde 3-phosphate <=> Glycerone phosphate. Reaction R01015 (D0C16_09335, D0C16_18495), as in step 1 of module M00002.
5. D-Glyceraldehyde 3-phosphate + Glycerone phosphate <=> D-Fructose 1,6-bisphosphate. D-Fructose 1,6-bisphosphate <=> Glycerone phosphate + D-Glyceraldehyde 3-phosphate (R01068, EC 4.1.2.13). Catalysed by fructose-bisphosphate aldolase, class II: D0C16_18490.
6. D-Fructose 1,6-bisphosphate => D-Fructose 6-phosphate. D-Fructose 1,6-bisphosphate + H2O <=> D-Fructose 6-phosphate + Orthophosphate (R00762, EC 3.1.3.11). Catalysed by fructose-1,6-bisphosphatase I: D0C16_18485.
7. D-Fructose 6-phosphate + D-Glyceraldehyde 3-phosphate <=> D-Erythrose 4-phosphate + D-Xylulose 5-phosphate. Reaction R01067 (tkt), as in step 8 of module M00004.
8. D-Erythrose 4-phosphate + Glycerone phosphate => Sedoheptulose 1,7-bisphosphate. Sedoheptulose 1,7-bisphosphate <=> Glycerone phosphate + D-Erythrose 4-phosphate (R01829, EC 4.1.2.13). Catalysed by fructose-bisphosphate aldolase, class II: D0C16_18490.
9. From the product of step 7: D-Erythrose 4-phosphate + D-Fructose 6-phosphate <=> Sedoheptulose 7-phosphate + D-Glyceraldehyde 3-phosphate. Reaction R08575 (tal), as in step 7 of module M00004.
10. From the product of step 8: Sedoheptulose 1,7-bisphosphate => Sedoheptulose 7-phosphate. Reaction R01845. No gene is listed for this step.
11. Sedoheptulose 7-phosphate + D-Glyceraldehyde 3-phosphate <=> D-Ribose 5-phosphate + D-Xylulose 5-phosphate. Reaction R01641 (tkt), as in step 6 of module M00004.
12. D-Ribose 5-phosphate <=> D-Ribulose 5-phosphate. Reaction R01056 (rpiA), as in step 5 of module M00004.
13. From the product of step 11: D-Xylulose 5-phosphate <=> D-Ribulose 5-phosphate. Reaction R01529 (D0C16_23285), as in step 4 of module M00004.
14. D-Ribulose 5-phosphate => D-Ribulose 1,5-bisphosphate. Reaction R01523. No gene is listed for this step.

[Further reactions]
- Acetyl-CoA => Malonyl-CoA. ATP + Acetyl-CoA + HCO3- <=> ADP + Orthophosphate + Malonyl-CoA (R00742, EC 6.4.1.2). Catalysed by acetyl-CoA carboxylase, biotin carboxylase subunit: accC (D0C16_22725); acetyl-CoA carboxylase carboxyl transferase subunit alpha: D0C16_09185; acetyl-CoA carboxylase carboxyl transferase subunit beta: D0C16_06045; acetyl-CoA carboxylase biotin carboxyl carrier protein: D0C16_22730.
- 3-Hydroxypropionyl-CoA => Propenoyl-CoA. 3-Hydroxypropionyl-CoA <=> Propenoyl-CoA + H2O (R03045, EC 4.2.1.17). Catalysed by 3-hydroxyacyl-CoA dehydrogenase / enoyl-CoA hydratase / 3-hydroxybutyryl-CoA epimerase / enoyl-CoA isomerase: fadB (D0C16_02585).
- Crotonoyl-CoA <=> (S)-3-Hydroxybutanoyl-CoA. (S)-3-Hydroxybutanoyl-CoA <=> Crotonoyl-CoA + H2O (R03026, EC 4.2.1.17). Catalysed by 3-hydroxyacyl-CoA dehydrogenase / enoyl-CoA hydratase / 3-hydroxybutyryl-CoA epimerase / enoyl-CoA isomerase: fadB.
- (S)-3-Hydroxybutanoyl-CoA <=> Acetoacetyl-CoA. (S)-3-Hydroxybutanoyl-CoA + NAD+ <=> Acetoacetyl-CoA + NADH + H+ (R01975, EC 1.1.1.35). Catalysed by 3-hydroxyacyl-CoA dehydrogenase / enoyl-CoA hydratase / 3-hydroxybutyryl-CoA epimerase / enoyl-CoA isomerase: fadB.
- Phosphoenolpyruvate => Oxaloacetate. Orthophosphate + Oxaloacetate <=> H2O + Phosphoenolpyruvate + CO2 (R00345, EC 4.1.1.31). Catalysed by phosphoenolpyruvate carboxylase: D0C16_21645.
- (R)-3-Hydroxybutanoyl-CoA <=> Crotonoyl-CoA. (R)-3-Hydroxybutanoyl-CoA <=> Crotonoyl-CoA + H2O (R03027, EC 4.2.1.55). Catalysed by 3-hydroxybutyryl-CoA dehydratase: D0C16_23560.
- alpha-D-Glucose => alpha-D-Glucose 6-phosphate. ATP + alpha-D-Glucose <=> ADP + alpha-D-Glucose 6-phosphate (R01786, EC 2.7.1.2). Catalysed by glucokinase: glk (D0C16_05130).
- Glycine => L-Serine. 5,10-Methylenetetrahydrofolate + Glycine + H2O <=> Tetrahydrofolate + L-Serine (R00945, EC 2.1.2.1). Catalysed by glycine hydroxymethyltransferase: D0C16_09480.
- (S)-Malate <=> Pyruvate. (S)-Malate + NAD+ <=> Pyruvate + CO2 + NADH + H+ (R00214, EC 1.1.1.38). Catalysed by malate dehydrogenase (oxaloacetate-decarboxylating): D0C16_02570.
- Acetate => Acetyl-CoA. ATP + Acetate + CoA <=> AMP + Diphosphate + Acetyl-CoA (R00235, EC 6.2.1.1). Catalysed by acetyl-CoA synthetase: acs (D0C16_21435).
- 10-Formyltetrahydrofolate => 5,10-Methenyltetrahydrofolate. 5,10-Methenyltetrahydrofolate + H2O <=> 10-Formyltetrahydrofolate + H+ (R01655, EC 3.5.4.9). Catalysed by methylenetetrahydrofolate dehydrogenase (NADP+) / methenyltetrahydrofolate cyclohydrolase: folD (D0C16_02720).
- 5,10-Methenyltetrahydrofolate => 5,10-Methylenetetrahydrofolate. 5,10-Methylenetetrahydrofolate + NADP+ <=> 5,10-Methenyltetrahydrofolate + NADPH (R01220, EC 1.5.1.5). Catalysed by methylenetetrahydrofolate dehydrogenase (NADP+) / methenyltetrahydrofolate cyclohydrolase: folD.
- 5,10-Methylenetetrahydrofolate => 5-Methyltetrahydrofolate. 5-Methyltetrahydrofolate + NAD+ <=> 5,10-Methylenetetrahydrofolate + NADH + H+ (R07168, EC 1.5.1.54). Catalysed by methylenetetrahydrofolate reductase (NADH): metF (D0C16_15290).
- 2-Dehydro-3-deoxy-D-gluconate => 2-Dehydro-3-deoxy-6-phospho-D-gluconate. ATP + 2-Dehydro-3-deoxy-D-gluconate <=> ADP + 2-Dehydro-3-deoxy-6-phospho-D-gluconate (R01541, EC 2.7.1.45). Catalysed by 2-dehydro-3-deoxygluconokinase: D0C16_02415, D0C16_02480, D0C16_18295.
- D-Ribose 5-phosphate <=> 5-Phospho-alpha-D-ribose 1-diphosphate. ATP + D-Ribose 5-phosphate <=> AMP + 5-Phospho-alpha-D-ribose 1-diphosphate (R01049, EC 2.7.6.1). Catalysed by ribose-phosphate pyrophosphokinase: D0C16_12410.
- (Z)-But-2-ene-1,2,3-tricarboxylate <=> (2S,3R)-3-Hydroxybutane-1,2,3-tricarboxylate. (2S,3R)-3-Hydroxybutane-1,2,3-tricarboxylate <=> (Z)-But-2-ene-1,2,3-tricarboxylate + H2O (R04425, EC 4.2.1.99). Catalysed by aconitate hydratase 2 / 2-methylisocitrate dehydratase: acnB.
- Pyruvate => Acetyl-CoA. Pyruvate + CoA + NAD+ <=> Acetyl-CoA + CO2 + NADH + H+ (R00209, EC 1.2.1.104). Catalysed by pyruvate dehydrogenase E1 component: aceE (D0C16_09110); dihydrolipoyl dehydrogenase: lpdA; pyruvate dehydrogenase E2 component (dihydrolipoyllysine-residue acetyltransferase): aceF (D0C16_09105).
- Crotonoyl-CoA => Butanoyl-CoA. Butanoyl-CoA + NAD+ <=> Crotonoyl-CoA + NADH + H+ (R01171, EC 1.3.1.44). Catalysed by enoyl-[acyl-carrier protein] reductase / trans-2-enoyl-CoA reductase (NAD+): D0C16_07165.
- 2-Oxoglutarate => Succinyl-CoA. 2-Oxoglutarate + CoA + NAD+ <=> Succinyl-CoA + CO2 + NADH + H+ (R08549, EC 1.2.1.105). Catalysed by 2-oxoglutarate dehydrogenase E1 component: D0C16_01820; dihydrolipoyl dehydrogenase: lpdA; 2-oxoglutarate dehydrogenase E2 component (dihydrolipoamide succinyltransferase): D0C16_01825.
- alpha-D-Glucose 6-phosphate <=> beta-D-Fructose 6-phosphate (R02740, EC 5.3.1.9). Catalysed by glucose-6-phosphate isomerase: D0C16_09010.
- L-Serine => Ammonia + Pyruvate. L-Serine <=> Pyruvate + Ammonia (R00220, EC 4.3.1.19). Catalysed by threonine dehydratase: ilvA (D0C16_15140).
- D-Gluconic acid => 6-Phospho-D-gluconate. ATP + D-Gluconic acid <=> ADP + 6-Phospho-D-gluconate (R01737, EC 2.7.1.12). Catalysed by gluconokinase: D0C16_11995.
- Formaldehyde => Formate. S-Formylglutathione + H2O <=> Formate + Glutathione (R00527, EC 3.1.2.12). Catalysed by S-formylglutathione hydrolase: fghA (D0C16_15340).
- Formaldehyde => Formate. S-(Hydroxymethyl)glutathione + NAD+ <=> S-Formylglutathione + NADH + H+ (R06983, EC 1.1.1.284). Catalysed by S-(hydroxymethyl)glutathione dehydrogenase / alcohol dehydrogenase: D0C16_15335.
- Formamide => Formate + Ammonia. Formamide + H2O <=> Formate + Ammonia (R00524, EC 3.5.1.49). Catalysed by formamidase: D0C16_21905.
- D-Glucono-1,5-lactone => D-Gluconic acid. D-Glucono-1,5-lactone + H2O <=> D-Gluconic acid (R01519, EC 3.1.1.17). Catalysed by gluconolactonase: D0C16_00475, D0C16_02490, D0C16_04725, D0C16_18850.

[Modules complete in this genome]
- Serine biosynthesis, glycerate-3P => serine (M00020)
- Cysteine biosynthesis, serine => cysteine (M00021)
- Citrate cycle, first carbon oxidation, oxaloacetate => 2-oxoglutarate (M00010)
- Citrate cycle, second carbon oxidation, 2-oxoglutarate => oxaloacetate (M00011)
- Glycolysis, core module involving three-carbon compounds (M00002)
- Pentose phosphate pathway (Pentose phosphate cycle) (M00004)
- PRPP biosynthesis, ribose-5P => PRPP (M00005)
- Pentose phosphate pathway, oxidative phase, glucose-6P => ribulose-5P (M00006)
- Pentose phosphate pathway, non-oxidative phase, fructose-6P => ribose-5P (M00007)
- Entner-Doudoroff pathway, glucose-6P => glyceraldehyde-3P + pyruvate (M00008)
- Citrate cycle (TCA cycle, Krebs cycle) (M00009)
- Glycine cleavage system (M00621)
- CAM (Crassulacean acid metabolism), dark (M00168)
- Pyruvate oxidation, pyruvate => acetyl-CoA (M00307)
